Peptidoglycan biosynthesis in Verminephrobacter eiseniae EF01-2
Subsystem of KBase model GCF_000015565.1, a genome-scale metabolic model of Verminephrobacter eiseniae EF01-2. It holds 7 reactions and 5 genes.
The model file names no subsystems; reactions are grouped by the subsystem or pathway that their identifiers have in BiGG, VMH, KEGG or MetaCyc, so a group may be only a fragment of its pathway.

reaction | equation | compartment | EC | gene rule | PMID
Undecaprenyl-diphosphate phosphohydrolase | H2O + Bactoprenyl diphosphate => Phosphate + 2 H+ + Undecaprenylphosphate | cytosol | 3.6.1.27 | VEIS_RS11205 | -
UDPMurAc(oyl-L-Ala-D-gamma-Glu-L-Lys-D-Ala-D-Ala):undecaprenyl-phosphate phospho-N-acetylmuramoyl-pentapeptide-transferase | Undecaprenylphosphate + UDPMurAc(oyl-L-Ala-D-gamma-Glu-L-Lys-D-Ala-D-Ala) <=> UMP + MurAc(oyl-L-Ala-D-gamma-Glu-L-Lys-D-Ala-D-Ala)-diphospho- undecaprenol | cytosol | 2.7.8.13 | mraY [VEIS_RS22105] | -
UDP-N-acetylmuramoyl-L-alanyl-gamma-D-glutamyl-meso-2,6-diaminopimeloyl-D-alanyl-D-alanine:undecaprenyl-phosphate phospho-N-acetylmuramoyl-pentapeptide-transferase | Undecaprenylphosphate + UDP-N-acetylmuramoyl-L-alanyl-D-glutamyl-6-carboxy-L-lysyl-D-alanyl- D-alanine <=> UMP + Undecaprenyl-diphospho-N-acetylmuramoyl-L-alanyl-D-glutamyl-meso-2-6-diaminopimeloyl-D-alanyl-D-alanine | cytosol | 2.7.8.13 | mraY [VEIS_RS22105] | -
UDP-N-acetyl-D-glucosamine:undecaprenyl-diphospho-N-acetylmuramoyl-L-alanyl-gamma-D-glutamyl-meso-2,6-diaminopimeloyl-D-alanyl-D-alanine 4-beta-N-acetylglucosaminlytransferase | UDP-N-acetylglucosamine + Undecaprenyl-diphospho-N-acetylmuramoyl-L-alanyl-D-glutamyl-meso-2-6-diaminopimeloyl-D-alanyl-D-alanine <=> UDP + Undecaprenyl-diphospho-N-acetylmuramoyl--N-acetylglucosamine-L-ala-D-glu-meso-2-6-diaminopimeloyl-D-ala-D-ala | cytosol | 2.4.1.227 | murG [VEIS_RS22120] | -
Undecaprenyl-diphospho-N-acetylmuramoyl-(N-acetylglucosamine)- | ATP + NH3 + Undecaprenyl-diphospho-N-acetylmuramoyl--N-acetylglucosamine-L-ala-D-glu-meso-2-6-diaminopimeloyl-D-ala-D-ala => ADP + Phosphate + H+ + Undecaprenyl-diphospho-N-acetylmuramoyl-(N-acetylglucosamine)-L-alanyl-D-glutaminyl-meso-2,6-diaminopimeloyl-D-alanyl-D-alanine | cytosol | 6.3.1.2 | glnA [VEIS_RS15320] and glnT [VEIS_RS14755] | -
UDP-N-acetyl-D-glucosamine:N-acetyl-alpha-D-muramyl(oyl-L-Ala-gamma-D-Glu-L-Lys-D-Ala-D-Ala)-diphosphoundecaprenol 4-beta-N-acetylglucosaminlytransferase | UDP-N-acetylglucosamine + MurAc(oyl-L-Ala-D-gamma-Glu-L-Lys-D-Ala-D-Ala)-diphospho- undecaprenol <=> UDP + Undecaprenyl-diphospho-N-acetylmuramoyl-(N-acetylglucosamine)-L-alanyl-gamma-D-glutamyl-L-lysyl-D-alanyl-D-alanine | cytosol | 2.4.1.227 | murG [VEIS_RS22120] | -
Undecaprenyl-diphospho-N-acetylmuramoyl-(N-acetylglucosamine)-L-alanyl-gamma-D-glutamyl-L-lysyl-D-alanyl-D-alanine:ammonia ligase (ADP-forming) | ATP + NH3 + Undecaprenyl-diphospho-N-acetylmuramoyl-(N-acetylglucosamine)-L-alanyl-gamma-D-glutamyl-L-lysyl-D-alanyl-D-alanine => ADP + Phosphate + H+ + Undecaprenyl-diphospho-N-acetylmuramoyl-(N-acetylglucosamine)-L-alanyl-D-isoglutaminyl-L-lysyl-D-alanyl-D-alanine | cytosol | 6.3.5.- | glnA [VEIS_RS15320] and glnT [VEIS_RS14755] | -

Genes: murG, mraY, glnA, glnT, VEIS_RS11205